Cardiolipin Biosynthesis CL(8:0/i-14:0/20:0/a-25:0) (PW522195)

Organism: Mus musculus
Category: Metabolic
Propagated by homology from PW395421

Description
Cardiolipin (CL) is an important component of the inner mitochondrial membrane where it constitutes about 20% of the total lipid composition. It is essential for the optimal function of numerous enzymes that are involved in mitochondrial energy metabolism (Wikipedia). Cardiolipin biosynthesis occurs mainly in the mitochondria, but there also exists an alternative synthesis route for CDP-diacylglycerol that takes place in the endoplasmic reticulum. This second route may supplement this pathway. All membrane-localized enzymes are coloured dark green in the image. First, dihydroxyacetone phosphate (or glycerone phosphate) from glycolysis is used by the cytosolic enzyme glycerol-3-phosphate dehydrogenase [NAD(+)] to synthesize sn-glycerol 3-phosphate. Second, the mitochondrial outer membrane enzyme glycerol-3-phosphate acyltransferase esterifies an acyl-group to the sn-1 position of sn-glycerol 3-phosphate to form 1-acyl-sn-glycerol 3-phosphate (lysophosphatidic acid or LPA). Third, the enzyme 1-acyl-sn-glycerol-3-phosphate acyltransferase converts LPA into phosphatidic acid (PA or 1,2-diacyl-sn-glycerol 3-phosphate) by esterifying an acyl-group to the sn-2 position of the glycerol backbone. PA is then transferred to the inner mitochondrial membrane to continue cardiolipin synthesis. Fourth, magnesium-dependent phosphatidate cytidylyltransferase catalyzes the conversion of PA into CDP-diacylglycerol. Fifth, CDP-diacylglycerol--glycerol-3-phosphate 3-phosphatidyltransferase synthesizes phosphatidylglycerophosphate (PGP). Sixth, phosphatidylglycerophosphatase and protein-tyrosine phosphatase dephosphorylates PGP to form phosphatidylglycerol (PG). Last, cardiolipin synthase catalyzes the synthesis of cardiolipin by transferring a phosphatidyl group from a second CDP-diacylglycerol to PG. It requires a divalent metal cation cofactor.

Reactions among these elements
1. Dihydroxyacetone phosphate + NADH => Glycerol 3-phosphate + NAD; catalyst: Glycerol-3-phosphate dehydrogenase [NAD(+)], cytoplasmic (Gpd1)
2. Octanoyl-CoA + Glycerol 3-phosphate => Coenzyme A + LysoPA(8:0/0:0); catalyst: Glycerol-3-phosphate acyltransferase (Gpam)
3. LysoPA(8:0/0:0) + Isotetradecanoyl-CoA => Coenzyme A + PA(8:0/i-14:0); catalyst: 1-Acyl-sn-glycerol-3-phosphate acyltransferase epsilon

Proteins
Glycerol-3-phosphate dehydrogenase [NAD(+)], cytoplasmic (Gpd1, P13707); Glycerol-3-phosphate dehydrogenase [NAD(+)], cytoplasmic (Gpd1, Q5DTS5); 1-Acyl-sn-glycerol-3-phosphate acyltransferase epsilon (Agpat5, Q9D1E8); 1-acyl-sn-glycerol-3-phosphate acyltransferase epsilon (Agpat5, Q8CGN6); Phosphatidate cytidylyltransferase 2 (Cds2, Q99L43); Phosphatidate cytidylyltransferase 2 (Cds2, Q6NSU1); CDP-diacylglycerol--glycerol-3-phosphate 3-phosphatidyltransferase, mitochondrial (Pgs1, Q8BHF7); CDP-diacylglycerol--glycerol-3-phosphate 3-phosphatidyltransferase, mitochondrial (Pgs1, Q8R4R7); Phosphatidylglycerophosphatase and protein-tyrosine phosphatase 1 (Ptpmt1, Q66GT5); Phosphatidylglycerophosphatase and protein-tyrosine phosphatase 1 (Ptpmt1, Q9D622); Glycerol-3-phosphate acyltransferase; Cardiolipin synthase

Genes in the diagram
Gpam, Crls1

Metabolites
Coenzyme A; Cytidine monophosphate; Cytidine triphosphate; Dihydroxyacetone phosphate; Glycerol 3-phosphate; Hydrogen Ion; Isotetradecanoyl-CoA; LysoPA(8:0/0:0); NAD; NADH; Octanoyl-CoA; PA(8:0/i-14:0); PG(16:0/16:0); Phosphate; Pyrophosphate; Water